One subsystem of ecoli_ed1a (areias03/areias03.github.io), a genome-scale metabolic model of an organism or community that the file does not name: 15 reactions and 26 genes.
The model file names no subsystems; reactions are grouped by the subsystem or pathway that their identifiers have in BiGG, VMH, KEGG or MetaCyc, so a group may be only a fragment of its pathway.

1. Fumarate reductase, EC 1.3.99.1
   2-Demethylmenaquinol 8 + Fumarate → 2-Demethylmenaquinone 8 + Succinate  (cytosol)
   Genes: (WP_000609663.1 and WP_000829498.1 and WP_001192980.1) or (WP_000208754.1 and WP_000609663.1 and WP_000829498.1 and WP_001192980.1)

2. Succinyl-CoA synthetase (ADP-forming), EC 6.2.1.5
   ATP + CoA + Succinate ⇌ ADP + Phosphate + Succinyl-CoA  (cytosol)
   Genes: WP_001048625.1 or (WP_000025458.1 and WP_001048602.1) or (WP_000114647.1 and WP_001048625.1)

3. Fumarase, EC 4.2.1.2
   Fumarate + H2O ⇌ L-Malate  (cytosol)
   Genes: WP_000066637.1 or WP_000066700.1 or WP_001099099.1

4. Malate dehydrogenase, EC 1.1.1.299, 1.1.1.37
   L-Malate + NAD+ ⇌ H+ + NADH + Oxaloacetate  (cytosol)
   Genes: WP_001295272.1

5. Citrate synthase, EC 2.3.3.1, 2.3.3.16, 2.3.3.3
   Acetyl-CoA + H2O + Oxaloacetate → Citrate + CoA + H+  (cytosol)
   Genes: WP_000785831.1

6. Aconitate hydratase, EC 4.2.1.3
   Citrate ⇌ Isocitrate  (cytosol)
   Genes: WP_000593880.1

7. Aconitase (half-reaction B, Isocitrate hydro-lyase), EC 4.2.1.3
   Cis-Aconitate + H2O ⇌ Isocitrate  (cytosol)
   Genes: WP_000593880.1 or WP_001295775.1

8. Isocitrate dehydrogenase (NADP), EC 1.1.1.42
   Isocitrate + NADP+ ⇌ 2-Oxoglutarate + CO2 + NADPH  (cytosol)
   Genes: WP_000444487.1

9. 2-Oxogluterate dehydrogenase, EC 1.2.1.52, 1.2.4.2, 1.8.1.4, 2.3.1.61
   2-Oxoglutarate + CoA + NAD+ → CO2 + NADH + Succinyl-CoA  (cytosol)
   Genes: WP_000570229.1 or (WP_000102485.1 and WP_000570229.1) or (WP_000099836.1 and WP_000102485.1 and WP_001181473.1)

10. Aconitase (half-reaction A, Citrate hydro-lyase), EC 4.2.1.3
   Citrate ⇌ Cis-Aconitate + H2O  (cytosol)
   Genes: WP_000593880.1 or WP_001295775.1

11. Citrate lyase, EC 4.1.3.6
   Citrate → Acetate + Oxaloacetate  (cytosol)
   Genes: (WP_000622357.1 and WP_000700706.1) or (WP_000192238.1 and WP_000622357.1 and WP_000700706.1) or (WP_000192238.1 and WP_000550407.1 and WP_000622357.1 and WP_000700706.1)

12. Malate dehydrogenase (ubiquinone 8 as acceptor)
   L-Malate + Ubiquinone-8 → Oxaloacetate + Ubiquinol-8  (cytosol)
   Genes: WP_000758050.1

13. Malate dehydrogenase (menaquinone 8 as acceptor)
   L-Malate + Menaquinone 8 → Menaquinol 8 + Oxaloacetate  (cytosol)
   Genes: WP_000758050.1

14. Fumarate reductase
   Fumarate + Menaquinol 8 → Menaquinone 8 + Succinate  (cytosol)
   Genes: (WP_000609663.1 and WP_000829498.1 and WP_001192980.1) or (WP_000208754.1 and WP_000609663.1 and WP_000829498.1 and WP_001192980.1)

15. Succinate dehydrogenase, EC 1.3.5.1
   FADH2 + Fumarate → FAD + Succinate  (cytosol)
   Genes: WP_000080322.1

Genes: WP_000593880.1, WP_001295775.1, WP_000570229.1, WP_000102485.1, WP_000099836.1, WP_001181473.1, WP_000622357.1, WP_000700706.1, WP_000192238.1, WP_000550407.1, WP_000785831.1, WP_000609663.1, WP_000829498.1, WP_001192980.1, WP_000208754.1, WP_000066637.1, WP_000066700.1, WP_001099099.1, WP_000444487.1, WP_001295272.1, WP_000758050.1, WP_000080322.1, WP_001048625.1, WP_000025458.1, WP_001048602.1, WP_000114647.1

Subsystem: Citric Acid Cycle